HealthyGEM (ssbio/Alveolar-Macrophage): Omega-3 fatty acid metabolism
Organism: Homo sapiens
68 reactions and 42 genes.

- H+ + linolenoyl-CoA + NADPH + O2 -> (6Z,9Z,12Z,15Z)-octadecatetraenoyl-CoA + 2 H2O + NADP+ in the cytosol. MAR02472 (EC 1.14.19.-), encoded by FADS2 or FADS1 or FADS3.
- (6Z,9Z,12Z,15Z)-octadecatetraenoyl-CoA + H+ + malonyl-CoA -> 3-keto-eicosa-8,11,14,17-all-cis-tetraenoyl-CoA + CO2 + CoA in the cytosol. MAR02475 (EC 2.3.1.199), encoded by ELOVL5 or ELOVL1 or ELOVL4 or ELOVL6 or ELOVL2. PMID 10970790.
- 3-keto-eicosa-8,11,14,17-all-cis-tetraenoyl-CoA + H+ + NADPH -> 3(S)-hydroxy-all-cis-8,11,14,17-eicosatetraenoyl-CoA + NADP+ in the cytosol. MAR02478 (EC 1.1.1.330), encoded by HSD17B12. PMID 10970790.
- 3(S)-hydroxy-all-cis-8,11,14,17-eicosatetraenoyl-CoA -> eicosa-(2E,8Z,11Z,14Z,17Z)-pentaenoyl-CoA + H2O in the cytosol. MAR02480 (EC 4.2.1.134), encoded by HACD3 or HIGD2A or HACD1 or HACD2. PMID 10970790.
- eicosa-(2E,8Z,11Z,14Z,17Z)-pentaenoyl-CoA + H+ + NADPH -> (8Z,11Z,14Z,17Z)-eicosatetraenoyl-CoA + NADP+ in the cytosol. MAR02482 (EC 1.3.1.93), encoded by TECR. PMID 10970790.
- (8Z,11Z,14Z,17Z)-eicosatetraenoyl-CoA + H+ + NADPH + O2 -> (5Z,8Z,11Z,14Z,17Z)-eicosapentaenoyl-CoA + 2 H2O + NADP+ in the cytosol. MAR02484 (EC 1.14.19.-), encoded by FADS2 or FADS1 or FADS3.
- (5Z,8Z,11Z,14Z,17Z)-eicosapentaenoyl-CoA + H+ + malonyl-CoA -> 3-oxo-docosa-7,10,13,16,19-all-cis-pentaenoyl-CoA + CO2 + CoA in the cytosol. MAR02486 (EC 2.3.1.199), encoded by ELOVL5 or ELOVL1 or ELOVL4 or ELOVL6 or ELOVL2. PMID 10970790.
- 3-oxo-docosa-7,10,13,16,19-all-cis-pentaenoyl-CoA + H+ + NADPH -> 3(S)-hydroxy-docosa-7,10,13,16,19-all-cis-pentaenoyl-CoA + NADP+ in the cytosol. MAR02489 (EC 1.1.1.330), encoded by HSD17B12. PMID 10970790.
- 3(S)-hydroxy-docosa-7,10,13,16,19-all-cis-pentaenoyl-CoA -> 2-trans-7,10,13,16,19-all-cis-docosahexaenoyl-CoA + H2O in the cytosol. MAR02491 (EC 4.2.1.134), encoded by HACD3 or HIGD2A or HACD1 or HACD2. PMID 10970790.
- 2-trans-7,10,13,16,19-all-cis-docosahexaenoyl-CoA + H+ + NADPH -> (7Z,10Z,13Z,16Z,19Z)-docosapentaenoyl-CoA + NADP+ in the cytosol. MAR02493 (EC 1.3.1.93), encoded by TECR. PMID 10970790.
- (7Z,10Z,13Z,16Z,19Z)-docosapentaenoyl-CoA + H+ + malonyl-CoA -> CO2 + CoA + 3-oxo-all-cis-6,9,12,15,18-tetracosapentaenoyl-CoA in the cytosol. MAR02497 (EC 2.3.1.199), encoded by ELOVL5 or ELOVL1 or ELOVL4 or ELOVL6 or ELOVL2. PMID 10970790.
- H+ + NADPH + 3-oxo-all-cis-6,9,12,15,18-tetracosapentaenoyl-CoA -> 3(S)-hydroxy-tetracosa-9,12,15,18,21-all-cis-pentaenoyl-CoA + NADP+ in the cytosol. MAR02499 (EC 1.1.1.330), encoded by HSD17B12. PMID 10970790.
- 3(S)-hydroxy-tetracosa-9,12,15,18,21-all-cis-pentaenoyl-CoA -> 2-trans-9,12,15,18,21-all-cis-tetracosahexaenoyl-CoA + H2O in the cytosol. MAR02501 (EC 4.2.1.134), encoded by HACD3 or HIGD2A or HACD1 or HACD2. PMID 10970790.
- 2-trans-9,12,15,18,21-all-cis-tetracosahexaenoyl-CoA + H+ + NADPH -> (9Z,12Z,15Z,18Z,21Z)-tetracosapentaenoyl-CoA + NADP+ in the cytosol. MAR02503 (EC 1.3.1.93), encoded by TECR. PMID 10970790.
- (9Z,12Z,15Z,18Z,21Z)-tetracosapentaenoyl-CoA + H+ + NADH + O2 -> (6Z,9Z,12Z,15Z,18Z,21Z)-tetracosahexaenoyl-CoA + 2 H2O + NAD+ in the cytosol. MAR02505 (EC 1.14.19.3), encoded by FADS2 or FADS1 or FADS3.
- (8Z,11Z,14Z,17Z)-eicosatetraenoyl-CoA + H+ + malonyl-CoA -> 3-oxo-docosa-10,13,16,19-all-cis-tetraenoyl-CoA + CO2 + CoA in the cytosol. MAR02515 (EC 2.3.1.199), encoded by ELOVL5 or ELOVL1 or ELOVL4 or ELOVL6 or ELOVL2. PMID 10970790.
- 3-oxo-docosa-10,13,16,19-all-cis-tetraenoyl-CoA + H+ + NADPH -> 3(S)-hydroxy-docosa-10,13,16,19-all-cis-tetraenoyl-CoA + NADP+ in the cytosol. MAR02516 (EC 1.1.1.330), encoded by HSD17B12. PMID 10970790.
- 3(S)-hydroxy-docosa-10,13,16,19-all-cis-tetraenoyl-CoA -> H2O + trans,cis,cis,cis,cis-2,10,13,16,19-docosapentaenoyl-CoA in the cytosol. MAR02518 (EC 4.2.1.134), encoded by HACD3 or HIGD2A or HACD1 or HACD2. PMID 10970790.
- H+ + NADPH + trans,cis,cis,cis,cis-2,10,13,16,19-docosapentaenoyl-CoA -> 10,13,16,19-docosatetraenoyl-CoA + NADP+ in the cytosol. MAR02520 (EC 1.3.1.93), encoded by TECR. PMID 10970790.
- 10,13,16,19-docosatetraenoyl-CoA + H+ + malonyl-CoA -> 3-oxo-tetracosa-12,15,18,21-all-cis-tetraenoyl-CoA + CO2 + CoA in the cytosol. MAR02522 (EC 2.3.1.199), encoded by ELOVL5 or ELOVL1 or ELOVL4 or ELOVL6 or ELOVL2. PMID 10970790.
- 3-oxo-tetracosa-12,15,18,21-all-cis-tetraenoyl-CoA + H+ + NADPH -> 3(S)-hydroxy-tetracosa-12,15,18,21-all-cis-tetraenoyl-CoA + NADP+ in the cytosol. MAR02524 (EC 1.1.1.330), encoded by HSD17B12. PMID 10970790.
- 3(S)-hydroxy-tetracosa-12,15,18,21-all-cis-tetraenoyl-CoA -> H2O + trans,cis,cis,cis,cis-2,12,15,18,21-tetracosapentaenoyl-CoA in the cytosol. MAR02526 (EC 4.2.1.134), encoded by HACD3 or HIGD2A or HACD1 or HACD2. PMID 10970790.
- H+ + NADPH + trans,cis,cis,cis,cis-2,12,15,18,21-tetracosapentaenoyl-CoA -> 12,15,18,21-tetracosatetraenoyl-CoA + NADP+ in the cytosol. MAR02528 (EC 1.3.1.93), encoded by TECR. PMID 10970790.
- (6Z,9Z,12Z,15Z,18Z,21Z)-tetracosahexaenoyl-CoA + FAD -> delta2-THA-CoA + FADH2 in the peroxisome. MAR02510 (EC 1.3.3.6), encoded by ACOX3 or ACOX1. PMID 11734209.
- delta2-THA-CoA + H2O -> 3-hydroxy-THA-CoA in the peroxisome. MAR02511 (EC 4.2.1.17), encoded by HADHA and EHHADH and ECI1 and ECI2. PMID 11734209.
- 3-hydroxy-THA-CoA + NAD+ -> 3-keto-THA-CoA + H+ + NADH in the peroxisome. MAR02512 (EC 1.1.1.35, 1.1.1.211), encoded by ACAA1 and EHHADH and HSD17B4. PMID 11734209.
- H+ + linolenoyl-CoA + malonyl-CoA -> 3-oxoeicosa-cis,cis,cis-11,14,17-trienoyl-CoA + CO2 + CoA in the cytosol. MAR02530 (EC 2.3.1.199), encoded by ELOVL5 or ELOVL1 or ELOVL4 or ELOVL6 or ELOVL2. PMID 10970790.
- 3-oxoeicosa-cis,cis,cis-11,14,17-trienoyl-CoA + H+ + NADPH -> (3S)-hydroxy-eicosa-cis,cis,cis-11,14,17-trienoyl-CoA + NADP+ in the cytosol. MAR02533 (EC 1.1.1.330), encoded by HSD17B12. PMID 10970790.
- (3S)-hydroxy-eicosa-cis,cis,cis-11,14,17-trienoyl-CoA -> H2O + trans,cis,cis,cis-2,11,14,17-eicosatetraenoyl-CoA in the cytosol. MAR02535 (EC 4.2.1.134), encoded by HACD3 or HIGD2A or HACD1 or HACD2. PMID 10970790.
- H+ + NADPH + trans,cis,cis,cis-2,11,14,17-eicosatetraenoyl-CoA -> (11Z,14Z,17Z)-eicosatrienoyl-CoA + NADP+ in the cytosol. MAR02537 (EC 1.3.1.93), encoded by TECR. PMID 10970790.
- (11Z,14Z,17Z)-eicosatrienoyl-CoA + H+ + malonyl-CoA -> 3-oxo-docosa-13,16,19-all-cis-trienoyl-CoA + CO2 + CoA in the cytosol. MAR02540 (EC 2.3.1.199), encoded by ELOVL5 or ELOVL1 or ELOVL4 or ELOVL6 or ELOVL2. PMID 10970790.
- 3-oxo-docosa-13,16,19-all-cis-trienoyl-CoA + H+ + NADPH -> 3(S)-hydroxy-docosa-13,16,19-all-cis-trienoyl-CoA + NADP+ in the cytosol. MAR02541 (EC 1.1.1.330), encoded by HSD17B12. PMID 10970790.
- 3(S)-hydroxy-docosa-13,16,19-all-cis-trienoyl-CoA -> H2O + trans,cis,cis,cis-2,13,16,19-docosatetraenoyl-CoA in the cytosol. MAR02542 (EC 4.2.1.134), encoded by HACD3 or HIGD2A or HACD1 or HACD2. PMID 10970790.
- H+ + NADPH + trans,cis,cis,cis-2,13,16,19-docosatetraenoyl-CoA -> 13,16,19-docosatrienoyl-CoA + NADP+ in the cytosol. MAR02543 (EC 1.3.1.93), encoded by TECR. PMID 10970790.
- EPA + O2 -> 5(S)-HpEPE in the cytosol. MAR02544 (EC 1.13.11.34), encoded by ALOX5. PMID 10617998.
- 5(S)-HEPE + H2O <-> 5(S)-HpEPE + 2 H+ in the cytosol. MAR02545, no gene assigned. PMID 6330066.
- 5(S)-HpEPE <-> H2O + leukotriene A5 in the cytosol. MAR02549, no gene assigned. PMID 8847485.
- H2O + leukotriene A5 <-> leukotriene B5 in the cytosol. MAR02551 (EC 3.3.2.6), encoded by LTA4H. PMID 6330066, 6096400.
- H+ + leukotriene B5 + NADPH + O2 -> 20-hydroxy-LTB5 + H2O + NADP+ in the cytosol. MAR02553 (EC 1.14.13.30), encoded by CYP4F11 or CYP4F2 or CYP4F8 or CYP4F3. PMID 8847485.
- GSH + leukotriene A5 <-> leukotriene C5 in the cytosol. MAR02552 (EC 4.4.1.20), encoded by LTC4S. PMID 6096400, 6330066.
- H2O + leukotriene C5 <-> glutamate + leukotriene D5 in the cytosol. MAR02556 (EC 2.3.2.2), encoded by GGT5 or GGTLC2. PMID 6096400, 6330066.
- 5(S)-HEPE + NADP+ <-> 5-oxo-EPE + H+ + NADPH in the cytosol. MAR02546 (EC 1.1.1.184), encoded by DHRS4 or CBR1 or CBR3. PMID 8847485.
- 5(S)-HEPE + NADP+ <-> 5-oxo-EPE + H+ + NADPH in the peroxisome. MAR02548 (EC 1.1.1.184), encoded by DHRS4 or CBR1 or CBR3. PMID 8847485.
- H+ + leukotriene B5 + NADPH + O2 -> 20-hydroxy-LTB5 + H2O + NADP+ in the endoplasmic reticulum. MAR02555 (EC 1.14.13.30), encoded by CYP4F11 or CYP4F2 or CYP4F8 or CYP4F3. PMID 8847485.
- EPA + O2 -> 15(R)-HpEPE in the cytosol. MAR02557 (EC 1.14.99.1), encoded by PTGS2 or PTGS1. PMID 11034610.
- 15(R)-HEPE + H2O <-> 15(R)-HpEPE + 2 H+ in the cytosol. MAR02560, no gene assigned.
- 15(R)-HEPE + O2 -> 5(S),6(S)-epoxy-15(R)-HEPE + H2O in the cytosol. MAR02561 (EC 1.13.11.34), encoded by ALOX5.
- 5(S),6(S)-epoxy-15(R)-HEPE + H2O -> 15-epi-lipoxin B5 in the cytosol. MAR02562 (EC 3.3.2.9, 3.3.2.10), encoded by EPHX2 or EPHX1. PMID 11034610.
- 5(S),6(S)-epoxy-15(R)-HEPE + H2O -> 15-epi-lipoxin A5 in the cytosol. MAR02563 (EC 3.3.2.9, 3.3.2.10), encoded by EPHX2 or EPHX1. PMID 11034610.
- EPA + O2 -> 5(S)-HpEPE in the nucleus. MAR02565 (EC 1.13.11.34), encoded by ALOX5. PMID 10617998.
- EPA + O2 -> 15(R)-HpEPE in the nucleus. MAR02566 (EC 1.14.99.1), encoded by PTGS2 or PTGS1. PMID 11034610.
- 15(R)-HEPE + H2O <-> 15(R)-HpEPE + 2 H+ in the nucleus. MAR02567, no gene assigned.
- 15(R)-HEPE + O2 -> 5(S),6(S)-epoxy-15(R)-HEPE + H2O in the nucleus. MAR02568 (EC 1.13.11.34), encoded by ALOX5. PMID 11034610.
- EPA + O2 -> 15(R)-HpEPE in the endoplasmic reticulum. MAR02570 (EC 1.14.99.1), encoded by PTGS2 or PTGS1. PMID 11034610.
- 15(R)-HEPE + H2O <-> 15(R)-HpEPE + 2 H+ in the endoplasmic reticulum. MAR02571, no gene assigned.
- 15(R)-HEPE + O2 -> 5(S),6(S)-epoxy-15(R)-HEPE + H2O in the endoplasmic reticulum. MAR02572 (EC 1.13.11.34), encoded by ALOX5. PMID 11034610.
- 5(S),6(S)-epoxy-15(R)-HEPE + H2O -> 15-epi-lipoxin A5 in the endoplasmic reticulum. MAR02573 (EC 3.3.2.9, 3.3.2.10), encoded by EPHX2 or EPHX1. PMID 11034610.
- 5(S),6(S)-epoxy-15(R)-HEPE + H2O -> 15-epi-lipoxin B5 in the endoplasmic reticulum. MAR02574 (EC 3.3.2.9, 3.3.2.10), encoded by EPHX2 or EPHX1. PMID 11034610.
- EPA + O2 -> 15(R)-HpEPE in the peroxisome. MAR02576 (EC 1.14.99.1), encoded by PTGS2 or PTGS1. PMID 11034610.
- 15(R)-HEPE + H2O <-> 15(R)-HpEPE + 2 H+ in the peroxisome. MAR02577, no gene assigned.
- 15(R)-HEPE + O2 -> 5(S),6(S)-epoxy-15(R)-HEPE + H2O in the peroxisome. MAR02578 (EC 1.13.11.34), encoded by ALOX5.
- 5(S),6(S)-epoxy-15(R)-HEPE + H2O -> 15-epi-lipoxin A5 in the peroxisome. MAR02579 (EC 3.3.2.9, 3.3.2.10), encoded by EPHX2 or EPHX1. PMID 11034610.
- 5(S),6(S)-epoxy-15(R)-HEPE + H2O -> 15-epi-lipoxin B5 in the peroxisome. MAR02580 (EC 3.3.2.9, 3.3.2.10), encoded by EPHX2 or EPHX1. PMID 11034610.
- EPA + H+ + NADPH + 2 O2 -> H2O + NADP+ + PGH3 in the cytosol. MAR02581 (EC 1.14.99.1), encoded by PTGS2 or PTGS1 or TBCB.
- PGH3 <-> prostaglandin E3 in the cytosol. MAR02583 (EC 5.3.99.3), encoded by PTGES3 or PTGES2 or PTGES. PMID 12234478.
- EPA + H+ + NADPH + 2 O2 -> H2O + NADP+ + PGH3 in the nucleus. MAR02582 (EC 1.14.99.1), encoded by PTGS2 or PTGS1 or TBCB.
- PGH3 <-> prostaglandin E3 in the nucleus. MAR02584 (EC 5.3.99.3), encoded by PTGES3 or PTGES2 or PTGES. PMID 12234478.
- (18R)-HEPE + O2 -> 5,6-epoxy,(18R)-HEPE + H2O in the cytosol. MAR02586 (EC 1.13.11.34), encoded by ALOX5. PMID 11034610.